Reactions with no subsystem in Deinococcus hopiensis (part 2 of 2)
Subsystem of 309885.0 (lanl/friendlyNets), a genome-scale metabolic model of Deinococcus hopiensis. It holds 273 reactions and 233 genes.

134. 5-methyl-3-oxo-hexanoyl-ACP:NADP+ oxidoreductase (rxn05385_c0), EC 1.1.1.0
   5-methyl-3-oxo-hexanoyl-ACP + NADPH + H+ <-> 5-methyl-3-hydroxy-hexanoyl-ACP + NADP  (cytosol)
   Genes: SMB90728.1 or SMB94479.1 or SMB81925.1

135. Undecaprenyl-diphospho-N-acetylmuramoyl-(N-acetylglucosamine)- (rxn03406_c0), EC 6.3.1.2
   Undecaprenyl-diphospho-N-acetylmuramoyl-(N-acetylglucosamine)-L-alanyl-D-glutamyl-L-lysyl-D-alanyl-D-alanine + ATP + NH3 -> Undecaprenyl-diphospho-N-acetylmuramoyl-(N-acetylglucosamine)-L-alanyl-D-glutaminyl-L-lysyl-D-alanyl-D-alanine + ADP + Phosphate + H+  (cytosol)
   Genes: SMB93021.1

136. 10-methyl-trans-undec-2-enoyl-ACP:NAD+ oxidoreductase (A-specific) (rxn05448_c0), EC 1.3.1.0
   10-methyl-trans-undec-2-enoyl-ACP + NADH + H+ -> 10-methyl-undecanoyl-ACP + NAD  (cytosol)
   Genes: SMB95615.1

137. 6-methyl-trans-hept-2-enoyl-ACP:NAD+ oxidoreductase (A-specific) (rxn05446_c0), EC 1.3.1.0
   6-methyl-trans-hept-2-enoyl-ACP + NADH + H+ -> 6-methyl-heptanoyl-ACP + NAD  (cytosol)
   Genes: SMB95615.1

138. guanylate kinase (GMP:dATP) (rxn09562_c0)
   H+ + dATP + GMP <-> GDP + dADP  (cytosol)
   Genes: SMB88402.1

139. RNA transcription (rxn13784_c0)
   -> RNA transcription  (cytosol)
   Genes: (SMB93983.1 or SMB93987.1) and SMB94723.1 and (SMB94818.1 or SMB97220.1 or SMB97068.1 or SMB82654.1 or SMB97671.1) and SMB95268.1 and (SMB93983.1 or SMB93987.1) and SMB93492.1 and SMB91515.1

140. murein D,D-carboxypeptidase (murein5p4p) (periplasm) (rxn08893_c0), EC 3.4.16.4
   two linked disacharide pentapeptide and tetrapeptide murein units (uncrosslinked, middle of chain) + H2O <-> D-Alanine + two linked disacharide tetrapeptide murein units (uncrosslinked, middle of chain)  (cytosol)
   Genes: SMB88657.1

141. murein D,D-carboxypeptidase (murein5px4p) (periplasm) (rxn08890_c0), EC 3.4.16.4
   two disacharide linked murein units, pentapeptide crosslinked tetrapeptide (A2pm->D-ala) (middle of chain) + H2O <-> D-Alanine + two disacharide linked murein units, tetrapeptide corsslinked tetrapeptide (A2pm->D-ala) (middle of chain)  (cytosol)
   Genes: SMB88657.1

142. D-alanine-poly(phosphoribitol) ligase (rxn10191_c0), EC 6.1.1.13
   45 ATP + 45 D-Alanine + Prenol-45n teichoic acid -> Prenol-45n teichoic acid-alanine substituted + 45 PPi + 45 AMP + 90 H+  (cytosol)

143. stearoyl-lipoteichoic acid synthesis (n=24), unlinked, D-alanine substituted (rxn10318_c0)
   24 ATP + 24 D-Alanine + Stearoyllipoteichoic acid (n=24), linked, unsubstituted -> 24 PPi + 24 AMP + 48 H+ + Stearoyllipoteichoic acid (n=24), linked, D-alanine substituted  (cytosol)

144. murein D,D-endopeptidase (murein4px4p) (periplasm) (rxn08895_c0)
   two disacharide linked murein units, tetrapeptide corsslinked tetrapeptide (A2pm->D-ala) (middle of chain) + H2O <-> two linked disacharide tetrapeptide murein units (uncrosslinked, middle of chain)  (cytosol)
   Genes: SMB88657.1

145. 3-hydroxyacyl-[acyl-carrier-protein] dehydratase (n-C18:1) (rxn07980_c0), EC 4.2.1.61
   (R)-3-hydroxy-cis-vacc-11-enoyl-[acyl-carrier protein] <-> trans-3-cis-11-vacceoyl-[acyl-carrier protein] + H2O  (cytosol)
   Genes: SMB91421.1

146. (1R,2S)-1-hydroxybutane-1,2,4-tricarboxylate:NAD+ oxidoreductase (decarboxylating) (rxn03324_c0), EC 1.1.1.155, 1.1.1.87
   NAD + Homoisocitrate <-> Oxaloglutarate + NADH + H+  (cytosol)
   Genes: SMB91512.1

147. (1R,2S)-1-hydroxybutane-1,2,4-tricarboxylate:NAD+ oxidoreductase (decarboxylating) (rxn01420_c0), EC 1.1.1.87
   H+ + Oxaloglutarate -> CO2 + 2-Oxoadipate  (cytosol)
   Genes: SMB91512.1

148. Ferrocytochrome-c:oxygen oxidoreductase (rxn00058_c0), EC 1.7.2.1, 1.9.3.1
   O2 + 4 H+ + 4 Cytochrome c2+ -> 2 H2O + 4 Cytochrome c3+  (cytosol)
   Genes: SMB90396.1 or SMB90394.1 or SMB90394.1

149. Ferrocytochrome-c:hydrogen-peroxide oxidoreductase (rxn00014_c0), EC 1.11.1.5
   H2O2 + 2 H+ + 2 Cytochrome c2+ <-> 2 H2O + 2 Cytochrome c3+  (cytosol)
   Genes: SMB84316.1

150. 7-methyl-3-oxo-octanoyl-ACP:NADP+ oxidoreductase (rxn05389_c0), EC 1.1.1.0
   7-methyl-3-oxo-octanoyl-ACP + NADPH + H+ <-> NADP + 7-methyl-3-hydroxy-octanoyl-ACP  (cytosol)
   Genes: SMB90728.1 or SMB94479.1 or SMB81925.1

151. 7-methyl-3-hydroxy-octanoyl-ACP hydro-lyase (rxn05390_c0), EC 4.2.1.0
   7-methyl-3-hydroxy-octanoyl-ACP <-> H2O + 7-methyl-trans-oct-2-enoyl-ACP  (cytosol)
   Genes: SMB91421.1

152. 7-methyl-trans-oct-2-enoyl-ACP:NAD+ oxidoreductase (A-specific) (rxn05440_c0), EC 1.3.1.0
   NADH + 7-methyl-trans-oct-2-enoyl-ACP + H+ -> NAD + 7-methyl-octanoyl-ACP  (cytosol)
   Genes: SMB95615.1

153. aminopeptidase (rxn12643_c0), EC 3.4.13.18
   Ala-Leu + H2O -> L-Alanine + L-Leucine  (cytosol)
   Genes: SMB94908.1 or SMB94870.1 or SMB94870.1 or SMB92109.1 or SMB90107.1 or SMB96054.1 or SMB92537.1

154. FACOAL170(anteiso) (rxn05251_c0), EC 6.2.1.3
   fa12 + ATP + CoA -> fa12coa + PPi + AMP  (cytosol)
   Genes: SMB92571.1 or SMB79737.1

155. Protein biosynthesis (rxn13782_c0)
   -> Protein biosynthesis  (cytosol)
   Genes: SMB95008.1 or SMB93545.1 or SMB93971.1 or ((SMB92477.1 or SMB78050.1) and SMB92756.1 and SMB91921.1 and SMB88713.1 and SMB94895.1 and SMB93976.1 and SMB95343.1 and SMB96157.1 and SMB95300.1 and SMB95307.1 and SMB91778.1 and SMB95313.1 and SMB94329.1 and SMB91760.1 and SMB95274.1 and SMB94947.1 and (SMB93653.1 or SMB92475.1) and SMB95325.1 and SMB95867.1 and SMB94330.1 and SMB95332.1 and SMB95355.1 and SMB92206.1 and SMB94944.1 and SMB95351.1 and SMB89979.1 and SMB88345.1 and SMB93411.1 and SMB95317.1 and SMB90434.1 and SMB94731.1 and SMB88712.1 and (SMB94565.1 or SMB95055.1) and SMB95345.1 and SMB91730.1 and SMB95314.1 and (SMB97227.1 or SMB92520.1) and SMB95299.1 and SMB94953.1 and SMB95346.1 and SMB91213.1 and SMB93965.1 and SMB96109.1 and SMB95327.1 and SMB88358.1 and SMB91556.1 and SMB95320.1 and SMB91638.1 and SMB93974.1 and SMB95311.1 and SMB92441.1 and SMB95312.1 and SMB88715.1 and SMB95277.1 and SMB95366.1 and SMB89512.1 and SMB88992.1 and SMB95305.1 and SMB95267.1 and SMB95269.1 and SMB90627.1 and SMB94314.1 and (SMB91262.1 or SMB88490.1) and SMB95368.1 and SMB89510.1 and SMB95271.1 and SMB95329.1 and SMB91732.1 and SMB95322.1 and SMB96156.1 and SMB95315.1) or SMB93979.1

156. 14-methyl-3-oxo-pentadecanoyl-ACP:NADP+ oxidoreductase (rxn05430_c0), EC 1.1.1.0
   14-methyl-3-oxo-pentadecanoyl-ACP + NADPH + H+ <-> 14-methyl-3-hydroxy-pentadecanoyl-ACP + NADP  (cytosol)
   Genes: SMB90728.1 or SMB94479.1 or SMB81925.1

157. polyphosphate kinase (rxn09176_c0), EC 2.7.4.1
   ATP + Phosphate <-> ADP + PPi  (cytosol)
   Genes: SMB95094.1

158. dTDP-6-deoxy-L-mannose:NADP+ 4-oxidoreductase (rxn03269_c0), EC 1.1.1.133
   GDP-L-rhamnose + NADP <-> GDP-4-oxo-L-rhamnose + NADPH + H+  (cytosol)
   Genes: SMB90194.1 or SMB89361.1 or SMB85970.1

159. 6-methyl-3-oxo-octanoyl-ACP:NADP+ oxidoreductase (rxn05364_c0), EC 1.1.1.0
   6-methyl-3-oxo-octanoyl-ACP + NADPH + H+ <-> NADP + 6-methyl-3-hydroxy-octanoyl-ACP  (cytosol)
   Genes: SMB90728.1 or SMB94479.1 or SMB81925.1

160. 6-methyl-3-hydroxy-octanoyl-ACP hydro-lyase (rxn05365_c0), EC 4.2.1.0
   6-methyl-3-hydroxy-octanoyl-ACP <-> H2O + 6-methyl-trans-oct-2-enoyl-ACP  (cytosol)
   Genes: SMB91421.1

161. 6-methyl-trans-oct-2-enoyl-ACP:NAD+ oxidoreductase (A-specific) (rxn05434_c0), EC 1.3.1.0
   6-methyl-trans-oct-2-enoyl-ACP + NADH + H+ -> 6-methyl-octanoyl-ACP + NAD  (cytosol)
   Genes: SMB95615.1

162. 12-methyl-3-oxo-tetra-decanoyl-ACP:NADP+ oxidoreductase (rxn05376_c0), EC 1.1.1.0
   12-methyl-3-oxo-tetra-decanoyl-ACP + NADPH + H+ <-> NADP + 12-methyl-3-hydroxy-tetra-decanoyl-ACP  (cytosol)
   Genes: SMB90728.1 or SMB94479.1 or SMB81925.1

163. 12-methyl-3-hydroxy-tetra-decanoyl-ACP hydro-lyase (rxn05377_c0), EC 4.2.1.0
   12-methyl-3-hydroxy-tetra-decanoyl-ACP <-> 12-methyl-trans-tetra-dec-2-enoyl-ACP + H2O  (cytosol)
   Genes: SMB91421.1

164. 12-methyl-trans-tetra-dec-2-enoyl-ACP:NAD+ oxidoreductase (A-specific) (rxn05437_c0), EC 1.3.1.0
   NADH + H+ + 12-methyl-trans-tetra-dec-2-enoyl-ACP -> 12-methyl-tetra-decanoyl-ACP + NAD  (cytosol)
   Genes: SMB95615.1

165. isohexadecanoyl-Diacylglycerol kinase (rxn10258_c0), EC 2.7.1.107
   1,2-Diisohexadecanoyl-sn-glycerol + ATP -> ADP + 1,2-diisohexadecanoyl-sn-glycerol 3-phosphate  (cytosol)
   Genes: SMB91969.1

166. isohexadecanoyl-phosphatidate cytidylyltransferase (rxn10225_c0), EC 2.7.7.41
   1,2-diisohexadecanoyl-sn-glycerol 3-phosphate + CTP -> CDP-1,2-diisohexadecanoylglycerol + PPi + H+  (cytosol)
   Genes: SMB91769.1

167. Lysophospholipase L2 (2-acylglycerophosphoglycerol, n-C14:1) (rxn08847_c0), EC 3.1.1.5
   2-Acyl-sn-glycero-3-phosphoglycerol tetradec-7-enoyl + H2O -> H+ + Glycerophosphoglycerol + tetradecenoate  (cytosol)
   Genes: SMB91229.1

168. diacylglycerol kinase (n-C18:0) (rxn08299_c0), EC 2.7.1.107
   1,2-Diacyl-sn-glycerol dioctadecanoyl + ATP -> ADP + 1,2-dioctadecanoyl-sn-glycerol 3-phosphate  (cytosol)
   Genes: SMB91969.1

169. CDP-diacylglycerol synthetase (n-C18:0) (rxn08311_c0), EC 2.7.7.41
   1,2-dioctadecanoyl-sn-glycerol 3-phosphate + CTP -> CDP-1,2-dioctadecanoylglycerol + PPi + H+  (cytosol)
   Genes: SMB91769.1

170. 14-methyl-3-oxo-hexa-decanoyl-ACP:NADP+ oxidoreductase (rxn05380_c0), EC 1.1.1.0
   14-methyl-3-oxo-hexa-decanoyl-ACP + NADPH + H+ <-> 14-methyl-3-hydroxy-hexa-decanoyl-ACP + NADP  (cytosol)
   Genes: SMB90728.1 or SMB94479.1 or SMB81925.1

171. Adenosine 3',5'-bisphosphate 3'-phosphohydrolase (rxn00137_c0), EC 3.1.3.7
   Adenosine 3-5-bisphosphate + H2O -> Phosphate + AMP  (cytosol)
   Genes: SMB93665.1

172. FMNH2-dependent monooxygenase (butanesulfonate) (rxn08470_c0), EC 1.14.14.5
   butanesulfonate + O2 + FMNH2 -> Butanal + H2O + FMN + H+ + Sulfite  (cytosol)
   Genes: SMB80532.1

173. 1-Deoxy-D-xylulose kinase (rxn08380_c0), EC 2.7.1.-
   1-Deoxy-D-xylulose + ATP -> ADP + H+ + 1-deoxy-D-xylulose5-phosphate  (cytosol)
   Genes: SMB77734.1 or SMB78916.1

174. 3-Phospho-D-glyceroyl phosphate phosphohydrolase (rxn01103_c0), EC 3.6.1.7
   H2O + 1,3-Bisphospho-D-glycerate -> Phosphate + H+ + 3-Phosphoglycerate  (cytosol)
   Genes: SMB94375.1

175. 11-methyl-3-oxo-dodecanoyl-ACP:NADP+ oxidoreductase (rxn05397_c0), EC 1.1.1.0
   11-methyl-3-oxo-dodecanoyl-ACP + NADPH + H+ <-> 11-methyl-3-hydroxy-dodecanoyl-ACP + NADP  (cytosol)
   Genes: SMB90728.1 or SMB94479.1 or SMB81925.1

176. 15-methyl-3-oxo-hexa-decanoyl-ACP:NADP+ oxidoreductase (rxn05405_c0), EC 1.1.1.0
   15-methyl-3-oxo-hexa-decanoyl-ACP + NADPH + H+ <-> 15-methyl-3-hydroxy-hexa-decanoyl-ACP + NADP  (cytosol)
   Genes: SMB90728.1 or SMB94479.1 or SMB81925.1

177. 1-octadec-7-enoyl-sn-glycerol 3-phosphate O-acyltransferase (n-C18:1) (rxn08089_c0), EC 2.3.1.51
   Octadecenoyl-ACP + H+ + 1-octadec-11-enoyl-sn-glycerol 3-phosphate -> ACP + 1,2-dioctadec-11-enoyl-sn-glycerol 3-phosphate  (cytosol)
   Genes: SMB89292.1

178. 11-methyl-trans-dodec-2-enoyl-ACP:NAD+ oxidoreductase (A-specific) (rxn05442_c0), EC 1.3.1.0
   11-methyl-trans-dodec-2-enoyl-ACP + NADH + H+ -> 11-methyl-dodecanoyl-ACP + NAD  (cytosol)
   Genes: SMB95615.1

179. isoheptadecanoyl-Diacylglycerol kinase (rxn10253_c0), EC 2.7.1.107
   1,2-Diisoheptadecanoyl-sn-glycerol + ATP <-> 1,2-diisoheptadecanoyl-sn-glycerol 3-phosphate + ADP  (cytosol)
   Genes: SMB91969.1

180. isoheptadecanoyl-phosphatidate cytidylyltransferase (rxn10220_c0), EC 2.7.7.41
   CTP + 1,2-diisoheptadecanoyl-sn-glycerol 3-phosphate -> CDP-1,2-diisoheptadecanoylglycerol + PPi + H+  (cytosol)
   Genes: SMB91769.1

181. 3-hydroxyacyl-[acyl-carrier-protein] dehydratase (n-C18:0) (rxn07979_c0), EC 4.2.1.61
   R-3-Hydroxyoctadecanoyl-acyl-carrierprotein- <-> trans-octadec-2-enoyl-[acyl-carrier protein] + H2O  (cytosol)
   Genes: SMB91421.1

182. enoyl-[acyl-carrier-protein] reductase (NADH) (n-C18:0) (rxn08396_c0), EC 1.3.1.9
   NADH + H+ + trans-octadec-2-enoyl-[acyl-carrier protein] <-> Octadecanoyl-ACP + NAD  (cytosol)
   Genes: SMB95615.1

183. 3-Oxooctodecanoyl-ACP:malonyl-[acyl-carrier-protein] C-acyltransferase (decarboxylating) (rxn05460_c0), EC 2.3.1.0
   hexadecanoyl-acp + Malonyl-acyl-carrierprotein- -> CO2 + ACP + 3-Oxooctodecanoyl-ACP  (cytosol)
   Genes: SMB92048.1 or SMB95096.1 or SMB97430.1

184. 3-Hydroxyoctodecanoyl-ACP:NADP+ oxidoreductase (rxn05461_c0), EC 1.1.1.0
   3-Oxooctodecanoyl-ACP + NADPH + H+ <-> 3-Hydroxyoctodecanoyl-ACP + NADP  (cytosol)
   Genes: SMB90728.1 or SMB94479.1 or SMB81925.1 or SMB95099.1

185. trans-Octodec-2-enoyl-ACP hydro-lyase (rxn05462_c0), EC 4.2.1.0
   3-Hydroxyoctodecanoyl-ACP <-> trans-Octodec-2-enoyl-ACP + H2O  (cytosol)
   Genes: SMB91421.1

186. isopentadecanoyl-lipoteichoic acid synthesis (n=24), linked, N-acetylglucosamine substituted (rxn10313_c0), EC 2.7.8.-
   Isopentadecanoyllipoteichoic acid (n=24), linked, unsubstituted + 24 UDP-N-acetylglucosamine <-> Isopentadecanoyllipoteichoic acid (n=24), linked, N-acetyl-D-glucosamine + 24 UDP  (cytosol)
   Genes: SMB93795.1

187. anteisopentadecanoyl-Diacylglycerol kinase (rxn10257_c0), EC 2.7.1.107
   1,2-Dianteisopentadecanoyl-sn-glycerol + ATP <-> ADP + 1,2-dianteisopentadecanoyl-sn-glycerol 3-phosphate  (cytosol)
   Genes: SMB91969.1

188. anteisopentadecanoyl-phosphatidate cytidylyltransferase (rxn10224_c0), EC 2.7.7.41
   1,2-dianteisopentadecanoyl-sn-glycerol 3-phosphate + CTP -> CDP-1,2-dianteisopentadecanoylglycerol + PPi + H+  (cytosol)
   Genes: SMB91769.1

189. FMN-dependent monooxygenase (taurine) (rxn05737_c0), EC 1.14.14.5
   O2 + Taurine + FMNH2 -> H2O + FMN + H+ + Sulfite + Aminoacetaldehyde  (cytosol)
   Genes: SMB80532.1

190. aldehyde dehydrogenase (aminoacetaldehyde, NAD) (rxn05735_c0)
   Aminoacetaldehyde + H2O + NAD -> NADH + Glycine + 2 H+  (cytosol)
   Genes: SMB89771.1 or SMB79736.1

191. 9-methyl-3-oxo-decanoyl-ACP:NADP+ oxidoreductase (rxn05393_c0), EC 1.1.1.0
   9-methyl-3-oxo-decanoyl-ACP + NADPH + H+ <-> 9-methyl-3-hydroxy-decanoyl-ACP + NADP  (cytosol)
   Genes: SMB90728.1 or SMB94479.1 or SMB81925.1

192. 9-methyl-3-hydroxy-decanoyl-ACP hydro-lyase (rxn05394_c0), EC 4.2.1.0
   9-methyl-3-hydroxy-decanoyl-ACP <-> 9-methyl-trans-dec-2-enoyl-ACP + H2O  (cytosol)
   Genes: SMB91421.1

193. 9-methyl-trans-dec-2-enoyl-ACP:NAD+ oxidoreductase (A-specific) (rxn05441_c0), EC 1.3.1.0
   NADH + H+ + 9-methyl-trans-dec-2-enoyl-ACP -> 9-methyl-decanoyl-ACP + NAD  (cytosol)
   Genes: SMB95615.1

194. Lysophospholipase L2 (2-acylglycerophosphoethanolamine, n-C14:1) (rxn08840_c0), EC 3.1.1.5
   2-Acyl-sn-glycero-3-phosphoethanolamine tetradec-7-enoyl + H2O -> H+ + Glycerophosphoethanolamine + tetradecenoate  (cytosol)
   Genes: SMB91229.1

195. 10-methyl-trans-dodec-2-enoyl-ACP:NAD+ oxidoreductase (A-specific) (rxn05436_c0), EC 1.3.1.0
   10-methyl-trans-dodec-2-enoyl-ACP + NADH + H+ -> 10-methyl-dodecanoyl-ACP + NAD  (cytosol)
   Genes: SMB95615.1

196. FACOAL140(ISO) (rxn05247_c0), EC 6.2.1.3
   fa1 + ATP + CoA -> fa1coa + PPi + AMP  (cytosol)
   Genes: SMB92571.1 or SMB79737.1

197. FMNH2-dependent monooxygenase (ethanesulfonate) (rxn08469_c0)
   O2 + FMNH2 + ethanesulfonate -> H2O + FMN + H+ + Acetaldehyde + Sulfite  (cytosol)
   Genes: SMB80532.1

198. PPTT (rxn03892_c0), EC 2.5.1.-, 2.5.1.33
   Isopentenyldiphosphate + pendp -> PPi + H+ + all-trans-Hexaprenyl diphosphate  (cytosol)
   Genes: SMB94438.1

199. trans-hexaprenyltranstransferase (rxn03891_c0), EC 2.5.1.-, 2.5.1.30
   all-trans-Hexaprenyl diphosphate + Isopentenyldiphosphate -> all-trans-Heptaprenyl diphosphate + PPi + H+  (cytosol)
   Genes: SMB94438.1

200. 4-methyl-trans-pent-2-enoyl-ACP:NAD+ oxidoreductase (A-specific) (rxn05445_c0), EC 1.3.1.0
   4-methyl-trans-pent-2-enoyl-ACP + NADH + H+ -> 4-methyl-pentanoyl-ACP + NAD  (cytosol)
   Genes: SMB95615.1

201. 12-methyl-trans-tridec-2-enoyl-ACP:NAD+ oxidoreductase (A-specific) (rxn05449_c0), EC 1.3.1.0
   12-methyl-trans-tridec-2-enoyl-ACP + NADH + H+ -> 12-methyl-tridecanoyl-ACP + NAD  (cytosol)
   Genes: SMB95615.1

202. Glycerone phosphate phosphohydrolase (alkaline optimum) (rxn00743_c0), EC 3.1.3.1, 3.1.3.2
   H2O + Glycerone-phosphate -> Phosphate + Glycerone  (cytosol)
   Genes: SMB91849.1 or SMB96893.1

203. 4a-hydroxytetrahydrobiopterin hydro-lyase (rxn03236_c0), EC 4.2.1.96
   4a-Hydroxytetrahydrobiopterin <-> H2O + Dihydrobiopterin  (cytosol)
   Genes: SMB90568.1

204. FACOAL170(ISO) (rxn05252_c0), EC 6.2.1.3
   fa11 + ATP + CoA -> fa11coa + PPi + AMP  (cytosol)
   Genes: SMB92571.1 or SMB79737.1

205. Lysophospholipase L1 (2-acylglycerophosphoethanolamine, n-C18:0) (periplasm) (rxn08808_c0), EC 3.1.1.5
   H2O + H+ + L-2-Lysophosphatidylethanolamine -> Glycerophosphoethanolamine + ocdca  (cytosol)
   Genes: SMB91229.1

206. 14-methyl-trans-hexa-dec-2-enoyl-ACP:NAD+ oxidoreductase (A-specific) (rxn05438_c0), EC 1.3.1.0
   14-methyl-trans-hexa-dec-2-enoyl-ACP + NADH + H+ -> 14-methyl-hexa-decanoyl-ACP + NAD  (cytosol)
   Genes: SMB95615.1

207. FACOAL150(ISO) (rxn05249_c0), EC 6.2.1.3
   fa3 + ATP + CoA -> fa3coa + PPi + AMP  (cytosol)
   Genes: SMB92571.1 or SMB79737.1

208. 3-Hydroxy-2-methylpropanoate:NAD+ oxidoreductase (rxn01480_c0), EC 1.1.1.31
   3-Hydroxyisobutyrate + NAD <-> 3-Oxo-2-methylpropanoate + NADH + H+  (cytosol)
   Genes: SMB92036.1

209. Dihydrolipoamide:NAD+ oxidoreductase (rxn01241_c0), EC 1.8.1.4
   NAD + Dihydrolipoamide <-> NADH + H+ + Lipoamide  (cytosol)
   Genes: SMB90206.1 or SMB96261.1

210. isohexadecanoyl-lipoteichoic acid synthesis (n=24), linked, N-acetylglucosamine substituted (rxn10315_c0), EC 2.7.8.-
   Isohexadecanoyllipoteichoic acid (n=24), linked, unsubstituted + 24 UDP-N-acetylglucosamine <-> Isohexadecanoyllipoteichoic acid (n=24), linked, N-acetyl-D-glucosamine + 24 UDP  (cytosol)
   Genes: SMB93795.1

211. Lysophospholipase L2 (2-acylglycerophosphotidate, n-C14:1) (rxn08819_c0), EC 3.1.1.5
   2-tetradec-7-enoyl-sn-glycerol 3-phosphate + H2O -> 2 H+ + Glycerol-3-phosphate + tetradecenoate  (cytosol)
   Genes: SMB91229.1

212. murein D,D-endopeptidase (murein4px4px4p) (periplasm) (rxn08898_c0)
   three disacharide linked murein units (tetrapeptide crosslinked tetrapeptide (A2pm->D-ala) & tetrapeptide corsslinked tetrapeptide (A2pm->D-ala)) (middle of chain) + H2O <-> three disacharide linked murein units (tetrapeptide crosslinked tetrapeptide (A2pm->D-ala), one uncrosslinked tetrapaptide) (middle of chain)  (cytosol)
   Genes: SMB88657.1

213. diacylglycerol kinase (n-C12:0) (rxn08294_c0), EC 2.7.1.107
   1,2-Diacyl-sn-glycerol didodecanoyl + ATP -> ADP + 1,2-didodecanoyl-sn-glycerol 3-phosphate  (cytosol)
   Genes: SMB91969.1

214. CDP-diacylglycerol synthetase (n-C12:0) (rxn08306_c0), EC 2.7.7.41
   1,2-didodecanoyl-sn-glycerol 3-phosphate + CTP -> CDP-1,2-didodecanoylglycerol + PPi + H+  (cytosol)
   Genes: SMB91769.1

215. FMNH2-dependent monooxygenase (rxn08467_c0), EC 1.14.14.5
   O2 + FMNH2 + Isethionate -> H2O + FMN + H+ + Sulfite + Glycolaldehyde  (cytosol)
   Genes: SMB80532.1

216. GLYCOLALD-DEHYDROG-RXN (rxn30685_c0)
   NAD + Glycolaldehyde -> NADH + Glycolate  (cytosol)

217. Glycolate oxidase (rxn08656_c0)
   Glycolate + Menaquinone 8 -> Glyoxalate + Menaquinol 8  (cytosol)
   Genes: SMB94006.1 and SMB94010.1

218. fumarate reductase (rxn08527_c0), EC 1.3.99.1
   Fumarate + Menaquinol 8 <-> Succinate + Menaquinone 8  (cytosol)
   Genes: SMB92806.1

219. fumarate reductase (rxn08528_c0), EC 1.3.99.1
   Fumarate + 2-Demethylmenaquinol 8 <-> Succinate + 2-Demethylmenaquinone 8  (cytosol)
   Genes: SMB92806.1

220. quinone reductase (rxn08976_c0), EC 1.6.5.2, 1.6.5.3
   2-Demethylmenaquinone 8 + NADH + H+ -> 2-Demethylmenaquinol 8 + NAD  (cytosol)
   Genes: SMB89991.1 or SMB92008.1

221. Glycolate oxidase (rxn08657_c0)
   Glycolate + 2-Demethylmenaquinone 8 -> Glyoxalate + 2-Demethylmenaquinol 8  (cytosol)
   Genes: SMB94006.1 and SMB94010.1

222. NADH dehydrogenase (menaquinone-8 & 0 protons) (rxn08971_c0), EC 1.6.5.3
   Menaquinone 8 + NADH + H+ -> Menaquinol 8 + NAD  (cytosol)
   Genes: SMB89991.1 or SMB92008.1

223. dihydroorotic acid (menaquinone-8) (rxn08336_c0), EC 1.3.3.1
   S-Dihydroorotate + Menaquinone 8 -> Orotate + Menaquinol 8  (cytosol)
   Genes: SMB78826.1 or SMB94423.1

224. L-Lactate dehydrogenase (menaquinone) (rxn08793_c0), EC 1.1.2.3
   L-Lactate + Menaquinone 8 -> Pyruvate + Menaquinol 8  (cytosol)
   Genes: SMB88684.1

225. 4-methyl-trans-hex-2-enoyl-ACP:NAD+ oxidoreductase (A-specific) (rxn05433_c0), EC 1.3.1.0
   4-methyl-trans-hex-2-enoyl-ACP + NADH + H+ -> 4-methyl-hexanoyl-ACP + NAD  (cytosol)
   Genes: SMB95615.1

226. nucleoside-triphosphatase (XTP) (rxn09012_c0), EC 3.6.1.-, 3.6.1.15
   H2O + XTP -> XDP + Phosphate + H+  (cytosol)
   Genes: SMB93009.1

227. 6-methyl-3-oxo-heptanoyl-ACP:NADP+ oxidoreductase (rxn05414_c0), EC 1.1.1.0
   6-methyl-3-oxo-heptanoyl-ACP + NADPH + H+ <-> 6-methyl-3-hydroxy-heptanoyl-ACP + NADP  (cytosol)
   Genes: SMB90728.1 or SMB94479.1 or SMB81925.1

228. 8-methyl-trans-non-2-enoyl-ACP:NAD+ oxidoreductase (A-specific) (rxn05447_c0), EC 1.3.1.0
   8-methyl-trans-non-2-enoyl-ACP + NADH + H+ -> 8-methyl-nonanoyl-ACP + NAD  (cytosol)
   Genes: SMB95615.1

229. Undecaprenyl-diphospho-N-acetylmuramoyl-(N-acetylglucosamine)- (rxn03409_c0), EC 6.3.1.2
   ATP + NH3 + Undecaprenyl-diphospho-N-acetylmuramoyl--N-acetylglucosamine-L-ala-D-glu-meso-2-6-diaminopimeloyl-D-ala-D-ala -> Undecaprenyl-diphospho-N-acetylmuramoyl-(N-acetylglucosamine)-L-alanyl-D-glutaminyl-meso-2,6-diaminopimeloyl-D-alanyl-D-alanine + ADP + Phosphate + H+  (cytosol)
   Genes: SMB93021.1

230. 3-hydroxyacyl-[acyl-carrier-protein] dehydratase (n-C14:1) (rxn07977_c0), EC 4.2.1.61
   (R)-3-hydroxy-cis-myristol-7-eoyl-[acyl-carrier protein] <-> trans-3-cis-7-myristoleoyl-[acyl-carrier protein] + H2O  (cytosol)
   Genes: SMB91421.1

231. 8-methyl-3-oxo-decanoyl-ACP:NADP+ oxidoreductase (rxn05368_c0), EC 1.1.1.0
   8-methyl-3-oxo-decanoyl-ACP + NADPH + H+ <-> 8-methyl-3-hydroxy-decanoyl-ACP + NADP  (cytosol)
   Genes: SMB90728.1 or SMB94479.1 or SMB81925.1

232. Nomega,Nomega'-dimethyl-L-arginine dimethylamidohydrolase (rxn01819_c0), EC 3.5.3.18
   NG,NG-Dimethyl-L-arginine + H2O -> (CH3)2NH + Citrulline  (cytosol)
   Genes: SMB83989.1

233. Acetamide amidohydrolase (rxn00231_c0), EC 3.5.1.4
   Acetamide + H2O -> NH3 + Acetate  (cytosol)
   Genes: SMB81885.1

234. 4-methyl-3-oxo-hexanoyl-ACP:NADP+ oxidoreductase (rxn05360_c0), EC 1.1.1.0
   4-methyl-3-oxo-hexanoyl-ACP + NADPH + H+ <-> 4-methyl-3-hydroxy-hexanoyl-ACP + NADP  (cytosol)
   Genes: SMB90728.1 or SMB94479.1 or SMB81925.1

235. myristoyl-lipoteichoic acid synthesis (n=24), linked, N-acetylglucosamine substituted (rxn10308_c0), EC 2.7.8.-
   Myristoyllipoteichoic acid (n=24), linked, unsubstituted + 24 UDP-N-acetylglucosamine <-> Myristoyllipoteichoic acid (n=24), linked, N-acetyl-D-glucosamine + 24 UDP  (cytosol)
   Genes: SMB93795.1

236. Cystathionine L-homocysteine-lyase (deaminating) (rxn00950_c0), EC 4.4.1.8
   Cystathionine + H2O -> NH3 + Pyruvate + Homocysteine  (cytosol)
   Genes: SMB92662.1

237. 4-amino-2-methyl-5-phosphomethylpyrimidine synthetase (rxn08131_c0)
   H2O + NAD + AIR <-> NADH + 2 Formate + 4 H+ + 4-Amino-5-phosphomethyl-2-methylpyrimidine  (cytosol)
   Genes: SMB79963.1

238. Cobalt-precorrin-2 C(20)-methyltransferase (rxn04046_c0), EC 2.1.1.151
   S-Adenosyl-L-methionine + 2 H+ + Cobalt-precorrin 2 <-> S-Adenosyl-homocysteine + Cobalt-precorrin 3  (cytosol)
   Genes: SMB80008.1

239. S-adenosyl-L-methionine:(E)-prop-1-ene-1,2,3-tricarboxylate 2'-O-methyltransferase (rxn04016_c0), EC 2.1.1.144
   trans-Aconitate + S-Adenosyl-L-methionine <-> (E)-3-(Methoxycarbonyl)pent-2-enedioate + S-Adenosyl-homocysteine  (cytosol)
   Genes: SMB92522.1

240. isotetradecanoyl-Diacylglycerol kinase (rxn10255_c0), EC 2.7.1.107
   1,2-Diisotetradecanoyl-sn-glycerol + ATP <-> ADP + 1,2-diisotetradecanoyl-sn-glycerol 3-phosphate  (cytosol)
   Genes: SMB91969.1

241. isotetradecanoyl-phosphatidate cytidylyltransferase (rxn10222_c0), EC 2.7.7.41
   1,2-diisotetradecanoyl-sn-glycerol 3-phosphate + CTP -> CDP-1,2-diisotetradecanoylglycerol + PPi + H+  (cytosol)
   Genes: SMB91769.1

242. 10-methyl-3-oxo-dodecanoyl-ACP:NADP+ oxidoreductase (rxn05372_c0), EC 1.1.1.0
   10-methyl-3-oxo-dodecanoyl-ACP + NADPH + H+ <-> 10-methyl-3-hydroxy-dodecanoyl-ACP + NADP  (cytosol)
   Genes: SMB90728.1 or SMB94479.1 or SMB81925.1

243. 12-methyl-3-oxo-tridecanoyl-ACP:NADP+ oxidoreductase (rxn05426_c0), EC 1.1.1.0
   12-methyl-3-oxo-tridecanoyl-ACP + NADPH + H+ <-> 12-methyl-3-hydroxy-tridecanoyl-ACP + NADP  (cytosol)
   Genes: SMB90728.1 or SMB94479.1 or SMB81925.1

244. isotetradecanoyl-lipoteichoic acid synthesis (n=24), linked, N-acetylglucosamine substituted (rxn10312_c0), EC 2.7.8.-
   Isotetradecanoyllipoteichoic acid (n=24), linked, unsubstituted + 24 UDP-N-acetylglucosamine <-> Isotetradecanoyllipoteichoic acid (n=24), linked, N-acetyl-D-glucosamine + 24 UDP  (cytosol)
   Genes: SMB93795.1

245. polyphosphate kinase (rxn00104_c0), EC 2.7.4.1
   ATP + PPi + H+ <-> ADP + Triphosphate  (cytosol)
   Genes: SMB95094.1

246. adenylate kinase (Inorganic triphosphate) (rxn10052_c0)
   AMP + Triphosphate <-> ADP + PPi  (cytosol)
   Genes: SMB95293.1

247. rxn42230_c0, EC 2.5.1.17
   Reduced-Flavoproteins + 2 Cbi(II) + 2 ATP <-> Oxidized-Flavoproteins + 3 H+ + 2 Triphosphate + 2 Adenosyl cobinamide  (cytosol)
   Genes: SMB96223.1 or SMB92331.1

248. 5-methyl-trans-hex-2-enoyl-ACP:NAD+ oxidoreductase (A-specific) (rxn05439_c0), EC 1.3.1.0
   5-methyl-trans-hex-2-enoyl-ACP + NADH + H+ -> 5-methyl-hexanoyl-ACP + NAD  (cytosol)
   Genes: SMB95615.1

249. Nucleoside triphosphate pyrophosphorylase (dttp) (rxn09014_c0), EC 3.6.1.-
   H2O + TTP -> PPi + 2 H+ + dTMP  (cytosol)
   Genes: SMB92230.1

250. diacylglycerol kinase (n-C14:0) (rxn08295_c0), EC 2.7.1.107
   1,2-Diacyl-sn-glycerol ditetradecanoyl + ATP -> ADP + 1,2-ditetradecanoyl-sn-glycerol 3-phosphate  (cytosol)
   Genes: SMB91969.1

251. (S)-2-Aceto-2-hydroxybutanoate pyruvate-lyase (carboxylating) (rxn03194_c0), EC 2.2.1.6
   2-Oxobutyrate + 2-Hydroxyethyl-ThPP <-> TPP + 2-Aceto-2-hydroxybutanoate  (cytosol)
   Genes: SMB94250.1 and (SMB82837.1 or SMB94249.1)

252. diacylglycerol kinase (n-C16:1) (rxn08298_c0), EC 2.7.1.107
   1,2-Diacyl-sn-glycerol dihexadec-9-enoyl + ATP -> ADP + 1,2-dihexadec-9-enoyl-sn-glycerol 3-phosphate  (cytosol)
   Genes: SMB91969.1

253. CDP-diacylglycerol synthetase (n-C16:1) (rxn08310_c0), EC 2.7.7.41
   1,2-dihexadec-9-enoyl-sn-glycerol 3-phosphate + CTP -> CDP-1,2-dihexadec-9-enoylglycerol + PPi + H+  (cytosol)
   Genes: SMB91769.1

254. rxn04132 (rxn04132_c0)
   H2O + 5-Hydroxyisourate -> CO2 + H+ + (R)-Allantoin  (cytosol)

255. rxn04133 (rxn04133_c0)
   H2O + 5-Hydroxyisourate -> CO2 + H+ + Allantoin  (cytosol)

256. Allantoin amidohydrolase (rxn01748_c0), EC 3.5.2.5
   Allantoin + H2O <-> Allantoate  (cytosol)
   Genes: SMB80571.1

257. O-Succinylbenzoyl-CoA 1,4-dihydroxy-2-naphthoate-lyase (rxn02898_c0), EC 4.1.3.36
   Succinylbenzoyl-CoA -> CoA + 1-4-Dihydroxy-2-naphthoate  (cytosol)

258. TECA4S (rxn10197_c0)
   30 UDP-N-acetyl-D-galactosamine + H2O + 30 UDP-glucose -> 30 UDP + 30 H+ + 30 UMP + tcam  (cytosol)

259. stearoyl-UDP-glucosyltransferase (monoglucosyl) (rxn10282_c0)
   UDP-glucose + 1,2-Diacyl-sn-glycerol dioctadecanoyl -> Monoglucosyl-1,2 distearoylglycerol + UDP  (cytosol)

260. stearoyl-UDP-glucosyltransferase (diglucosyl) (rxn10273_c0)
   UDP-glucose + Monoglucosyl-1,2 distearoylglycerol -> UDP + Diglucosyl-1,2 distearoylglycerol  (cytosol)

261. stearoyl-lipoteichoic acid synthesis (n=24), linked, unsubstituted (rxn10291_c0), EC 2.7.8.12
   24 CDPglycerol + Diglucosyl-1,2 distearoylglycerol -> 24 CMP + 24 H+ + Stearoyllipoteichoic acid (n=24), linked, unsubstituted  (cytosol)

262. stearoyl-lipoteichoic acid synthesis (n=24), linked, N-acetylglucosamine substituted (rxn10309_c0), EC 2.7.8.-
   Stearoyllipoteichoic acid (n=24), linked, unsubstituted + 24 UDP-N-acetylglucosamine <-> Stearoyllipoteichoic acid (n=24), linked, N-acetyl-D-glucosamine + 24 UDP  (cytosol)
   Genes: SMB93795.1

263. stearoyl-lipoteichoic acid synthesis (n=24), linked, glucose substituted (rxn10300_c0), EC 2.4.1.52
   24 UDP-glucose + Stearoyllipoteichoic acid (n=24), linked, unsubstituted -> 24 UDP + Stearoyllipoteichoic acid (n=24), linked, glucose substituted  (cytosol)

264. CDP-glycerol:poly(glycerophosphate) glycerophosphotransferase (rxn10192_c0), EC 2.7.8.12
   45 CDPglycerol + N-Acetyl-beta-D-mannosaminyl-1,4-N-acetyl-D- glucosaminyldiphosphoundecaprenol -> 45 CMP + 45 H+ + Prenol-45n teichoic acid  (cytosol)

265. Poly(glycerol-phosphate) alpha-glucosyltransferase (rxn10193_c0), EC 2.4.1.52
   Prenol-45n teichoic acid + 45 UDP-glucose -> 45 UDP + Prenol-45n teichoic acid-glucose substituted  (cytosol)

266. riboflavin synthase alpha chain (rxn11279_c0)
   5-Amino-6--5-phosphoribitylaminouracil + 4--1-D-Ribitylamino-5-aminouracil -> Phosphate + 2 6-7-Dimethyl-8--1-D-ribityllumazine  (cytosol)

267. CYSTATHIONASE-RXN (rxn19346_c0)
   H2O + (2R)-2-azaniumyl-4-{[(2R)-2-azaniumyl-2-carboxylatoethyl]sulfanyl}butanoate -> L-Cysteine + L-Homoserine  (cytosol)

268. O3-acetyl-L-serine:thiosulfate 2-amino-2-carboxyethyltransferase (reducing, L-cysteine-forming) (rxn05733_c0), EC 2.5.1.47, 2.5.1.49
   H2S2O3 + trdrd + O-Acetyl-L-serine -> Acetate + Sulfite + trdox + H+ + L-Cysteine  (cytosol)
   Genes: SMB94066.1

269. peptide-methionine:thioredoxin-disulfide S-oxidoreductase (rxn07438_c0), EC 1.8.4.12
   Peptide-L-methionine + H2O + trdox <-> Peptide-L-methionine (R)-S-oxide + trdrd  (cytosol)
   Genes: SMB95817.1

270. AMP,sulfite:thioredoxin-disulfide oxidoreductase(adenosine-5'-phosphosulfate-forming) (rxn05256_c0), EC 1.8.4.10
   APS + trdrd -> AMP + H+ + Sulfite + trdox  (cytosol)
   Genes: SMB90899.1

271. hydrogen peroxide reductase (thioredoxin) (rxn09296_c0), EC 1.11.1.-
   H2O2 + trdrd -> 2 H2O + trdox  (cytosol)
   Genes: SMB91983.1 or SMB93547.1

272. biotin-carboxyl-carrier-protein:carbon-dioxide ligase (ADP-forming) (rxn06672_c0), EC 6.3.4.14
   H2CO3 + Holo-[carboxylase] + ATP -> Carboxybiotin-carboxyl-carrier protein + ADP + Phosphate + H+  (cytosol)
   Genes: SMB95011.1 and SMB95433.1 and SMB95013.1

273. Acetyl-CoA:carbon-dioxide ligase (ADP-forming) (rxn06673_c0), EC 6.4.1.2
   Acetyl-CoA + Carboxybiotin-carboxyl-carrier protein -> Malonyl-CoA + Holo-[carboxylase]  (cytosol)
   Genes: (SMB93620.1 or SMB89056.1 or SMB94457.1) and (SMB89054.1 or SMB93620.1 or SMB94457.1)